Biosynthesis of nucleotide sugars - Sulfuricurvum kujiense
KEGG pathway sku01250
Organism: Sulfuricurvum kujiense (Prokaryotes > Bacteria > Campylobacterota > Sulfuricurvum)
Derived from the reference map by orthology, which does not show that the pathway is active here.
Only part of this genome's gene assignments is listed here.
Class: Pathway map

[UDP-MurNAc biosynthesis, Fru-6P => UDP-MurNAc (module M00995, complete in this genome)]
1. D-Fructose 6-phosphate => D-Glucosamine 6-phosphate. L-Glutamine + D-Fructose 6-phosphate <=> L-Glutamate + D-Glucosamine 6-phosphate (R00768, EC 2.6.1.16). Catalysed by glutamine---fructose-6-phosphate transaminase (isomerizing): Sulku_0660.
2. D-Glucosamine 6-phosphate => alpha-D-Glucosamine 1-phosphate. alpha-D-Glucosamine 1-phosphate <=> D-Glucosamine 6-phosphate (R02060, EC 5.4.2.10). Catalysed by phosphoglucosamine mutase: Sulku_0105.
3. alpha-D-Glucosamine 1-phosphate => N-Acetyl-alpha-D-glucosamine 1-phosphate. Acetyl-CoA + alpha-D-Glucosamine 1-phosphate <=> CoA + N-Acetyl-alpha-D-glucosamine 1-phosphate (R05332, EC 2.3.1.157). Catalysed by bifunctional UDP-N-acetylglucosamine pyrophosphorylase / glucosamine-1-phosphate N-acetyltransferase: Sulku_1112.
4. N-Acetyl-alpha-D-glucosamine 1-phosphate => UDP-N-acetyl-alpha-D-glucosamine. UTP + N-Acetyl-alpha-D-glucosamine 1-phosphate <=> Diphosphate + UDP-N-acetyl-alpha-D-glucosamine (R00416, EC 2.7.7.23). Catalysed by bifunctional UDP-N-acetylglucosamine pyrophosphorylase / glucosamine-1-phosphate N-acetyltransferase: Sulku_1112.
5. UDP-N-acetyl-alpha-D-glucosamine => UDP-N-acetyl-3-(1-carboxyvinyl)-D-glucosamine. Phosphoenolpyruvate + UDP-N-acetyl-alpha-D-glucosamine <=> UDP-N-acetyl-3-(1-carboxyvinyl)-D-glucosamine + Orthophosphate (R00660, EC 2.5.1.7). Catalysed by UDP-N-acetylglucosamine 1-carboxyvinyltransferase: Sulku_0681.
6. UDP-N-acetyl-3-(1-carboxyvinyl)-D-glucosamine => UDP-N-acetylmuramate. UDP-N-acetylmuramate + NAD+ <=> UDP-N-acetyl-3-(1-carboxyvinyl)-D-glucosamine + NADH + H+ (R03191, EC 1.3.1.98). Catalysed by UDP-N-acetylmuramate dehydrogenase: Sulku_0050. Alternatively: UDP-N-acetylmuramate + NADP+ <=> UDP-N-acetyl-3-(1-carboxyvinyl)-D-glucosamine + NADPH + H+ (R03192, EC 1.3.1.98). Catalysed by UDP-N-acetylmuramate dehydrogenase: Sulku_0050.

[CMP-Pse5Ac7Ac biosynthesis, UDP-GlcNAc => CMP-Pse5Ac7Ac (module M01007, complete in this genome)]
1. UDP-N-acetyl-alpha-D-glucosamine => UDP-2-acetamido-2,6-dideoxy-beta-L-arabino-hexos-4-ulose. UDP-N-acetyl-alpha-D-glucosamine <=> UDP-2-acetamido-2,6-dideoxy-beta-L-arabino-hexos-4-ulose + H2O (R09697, EC 4.2.1.115). Catalysed by UDP-N-acetylglucosamine 4,6-dehydratase: Sulku_0150.
2. UDP-2-acetamido-2,6-dideoxy-beta-L-arabino-hexos-4-ulose => UDP-4-amino-4,6-dideoxy-N-acetyl-beta-L-altrosamine. UDP-4-amino-4,6-dideoxy-N-acetyl-beta-L-altrosamine + 2-Oxoglutarate <=> UDP-2-acetamido-2,6-dideoxy-beta-L-arabino-hexos-4-ulose + L-Glutamate (R09825, EC 2.6.1.92). Catalysed by UDP-4-amino-4,6-dideoxy-L-N-acetyl-beta-L-altrosamine transaminase: Sulku_0151.
3. UDP-4-amino-4,6-dideoxy-N-acetyl-beta-L-altrosamine => UDP-2,4-bis(acetamido)-2,4,6-trideoxy-beta-L-altropyranose. UDP-4-amino-4,6-dideoxy-N-acetyl-beta-L-altrosamine + Acetyl-CoA <=> UDP-2,4-bis(acetamido)-2,4,6-trideoxy-beta-L-altropyranose + CoA (R09842, EC 2.3.1.202). Catalysed by UDP-4-amino-4,6-dideoxy-N-acetyl-beta-L-altrosamine N-acetyltransferase: Sulku_0154.
4. UDP-2,4-bis(acetamido)-2,4,6-trideoxy-beta-L-altropyranose => 2,4-Bis(acetamido)-2,4,6-trideoxy-beta-L-altropyranose. UDP-2,4-bis(acetamido)-2,4,6-trideoxy-beta-L-altropyranose + H2O <=> 2,4-Bis(acetamido)-2,4,6-trideoxy-beta-L-altropyranose + UDP (R09834, EC 3.6.1.57). Catalysed by UDP-2,4-diacetamido-2,4,6-trideoxy-beta-L-altropyranose hydrolase: Sulku_0153.
5. 2,4-Bis(acetamido)-2,4,6-trideoxy-beta-L-altropyranose => Pseudaminic acid. 2,4-Bis(acetamido)-2,4,6-trideoxy-beta-L-altropyranose + Phosphoenolpyruvate + H2O <=> Pseudaminic acid + Orthophosphate (R09841, EC 2.5.1.97). Catalysed by pseudaminic acid synthase: Sulku_0155.
6. Pseudaminic acid => CMP-pseudaminic acid. Pseudaminic acid + CTP <=> CMP-pseudaminic acid + Diphosphate (R09843, EC 2.7.7.81). Catalysed by pseudaminic acid cytidylyltransferase: Sulku_0152.

[ADP-LDmanHep biosynthesis, sedoheptulose-7P => ADP-LDmanHep (module M00064, complete in this genome)]
1. Sedoheptulose 7-phosphate <=> D-glycero-beta-D-manno-Heptose 7-phosphate (R05645, EC 5.3.1.28). Catalysed by D-sedoheptulose 7-phosphate isomerase: Sulku_2150.
2. D-glycero-beta-D-manno-Heptose 7-phosphate => D-glycero-beta-D-manno-Heptose 1,7-bisphosphate. ATP + D-glycero-beta-D-manno-Heptose 7-phosphate <=> ADP + D-glycero-beta-D-manno-Heptose 1,7-bisphosphate (R05646, EC 2.7.1.167). Catalysed by D-beta-D-heptose 7-phosphate kinase / D-beta-D-heptose 1-phosphate adenosyltransferase: D-alpha (Sulku_2143).
3. D-glycero-beta-D-manno-Heptose 1,7-bisphosphate => D-glycero-beta-D-manno-Heptose 1-phosphate. D-glycero-beta-D-manno-Heptose 1,7-bisphosphate + H2O <=> D-glycero-beta-D-manno-Heptose 1-phosphate + Orthophosphate (R05647, EC 3.1.3.82). Catalysed by D-glycero-D-manno-heptose 1,7-bisphosphate phosphatase: Sulku_2149.
4. D-glycero-beta-D-manno-Heptose 1-phosphate => ADP-D-glycero-beta-D-manno-heptose. ATP + D-glycero-beta-D-manno-Heptose 1-phosphate <=> Diphosphate + ADP-D-glycero-beta-D-manno-heptose (R05644, EC 2.7.7.70). Catalysed by D-beta-D-heptose 7-phosphate kinase / D-beta-D-heptose 1-phosphate adenosyltransferase: D-alpha.
5. ADP-D-glycero-beta-D-manno-heptose <=> ADP-L-glycero-beta-D-manno-heptose (R05176, EC 5.1.3.20). Catalysed by ADP-L-glycero-D-manno-heptose 6-epimerase: Sulku_2144.

[CMP-KDO biosynthesis, ribulose-5P => CMP-KDO (module M00063, complete in this genome)]
1. D-Ribulose 5-phosphate => D-Arabinose 5-phosphate. D-Arabinose 5-phosphate <=> D-Ribulose 5-phosphate (R01530, EC 5.3.1.13). Catalysed by arabinose-5-phosphate isomerase: Sulku_0138.
2. D-Arabinose 5-phosphate => 3-Deoxy-D-manno-octulosonate 8-phosphate. 3-Deoxy-D-manno-octulosonate 8-phosphate + Orthophosphate <=> Phosphoenolpyruvate + D-Arabinose 5-phosphate + H2O (R03254, EC 2.5.1.55). Catalysed by 2-dehydro-3-deoxyphosphooctonate aldolase (KDO 8-P synthase): Sulku_0312.
3. 3-Deoxy-D-manno-octulosonate 8-phosphate => 3-Deoxy-D-manno-octulosonate. 3-Deoxy-D-manno-octulosonate 8-phosphate + H2O <=> 3-Deoxy-D-manno-octulosonate + Orthophosphate (R03350, EC 3.1.3.45). Catalysed by 3-deoxy-D-manno-octulosonate 8-phosphate phosphatase (KDO 8-P phosphatase): Sulku_1430.
4. 3-Deoxy-D-manno-octulosonate => CMP-3-deoxy-D-manno-octulosonate. CTP + 3-Deoxy-D-manno-octulosonate <=> Diphosphate + CMP-3-deoxy-D-manno-octulosonate (R03351, EC 2.7.7.38). Catalysed by 3-deoxy-manno-octulosonate cytidylyltransferase (CMP-KDO synthetase): Sulku_1749, Sulku_2393.

[dTDP-L-Rha biosynthesis, Glc-1P => dTDP-L-Rha (module M00793, complete in this genome)]
1. D-Glucose 1-phosphate => dTDP-glucose. dTTP + D-Glucose 1-phosphate <=> Diphosphate + dTDP-glucose (R02328, EC 2.7.7.24). Catalysed by glucose-1-phosphate thymidylyltransferase: Sulku_2121.
2. dTDP-glucose => dTDP-4-oxo-6-deoxy-D-glucose. dTDP-glucose <=> dTDP-4-oxo-6-deoxy-D-glucose + H2O (R06513, EC 4.2.1.46). Catalysed by dTDP-glucose 4,6-dehydratase: Sulku_2124.
3. dTDP-4-oxo-6-deoxy-D-glucose <=> dTDP-4-dehydro-beta-L-rhamnose (R06514, EC 5.1.3.13). Catalysed by dTDP-4-dehydrorhamnose 3,5-epimerase: Sulku_2122, Sulku_2405.
4. dTDP-4-dehydro-beta-L-rhamnose => dTDP-L-rhamnose. dTDP-L-rhamnose + NADP+ <=> dTDP-4-dehydro-beta-L-rhamnose + NADPH + H+ (R02777, EC 1.1.1.133). Catalysed by dTDP-4-dehydrorhamnose reductase: Sulku_2123.

[GDP-6-deoxy-Tal biosynthesis, GDP-Man => GDP-6-deoxy-Tal (module M01019, complete in this genome)]
1. GDP-mannose => GDP-4-dehydro-6-deoxy-D-mannose. GDP-mannose <=> GDP-4-dehydro-6-deoxy-D-mannose + H2O (R00888, EC 4.2.1.47). Catalysed by GDPmannose 4,6-dehydratase: Sulku_2118.
2. GDP-4-dehydro-6-deoxy-D-mannose => GDP-6-deoxy-D-talose. GDP-6-deoxy-D-talose + NAD+ <=> GDP-4-dehydro-6-deoxy-D-mannose + NADH + H+ (R03396, EC 1.1.1.135). Catalysed by GDP-6-deoxy-D-talose 4-dehydrogenase: Sulku_2119. Alternatively: GDP-6-deoxy-D-talose + NADP+ <=> GDP-4-dehydro-6-deoxy-D-mannose + NADPH + H+ (R03398, EC 1.1.1.135). Catalysed by GDP-6-deoxy-D-talose 4-dehydrogenase: Sulku_2119.

[UDP-GlcA/GalA biosynthesis, UDP-Glc => UDP-GlcA => UDP-GalA (module M00999, complete in this genome)]
1. UDP-glucose => UDP-glucuronate. UDP-glucose + H2O + 2 NAD+ <=> UDP-glucuronate + 2 NADH + 2 H+ (R00286, EC 1.1.1.22). Catalysed by UDPglucose 6-dehydrogenase: Sulku_2135.
2. UDP-glucuronate <=> UDP-D-galacturonate (R01385, EC 5.1.3.6). Catalysed by UDP-glucuronate 4-epimerase: Sulku_2408.

[GDP-D-Rha4N biosynthesis, Fru-6P => GDP-D-Rha4N (module M01006, partly present)]
1. D-Fructose 6-phosphate <=> D-Mannose 6-phosphate. Reaction R00772.
2. D-Mannose 6-phosphate <=> D-Mannose 1-phosphate (R01818, EC 5.4.2.8). Catalysed by phosphomannomutase / phosphoglucomutase: Sulku_2078; mannose-1-phosphate guanylyltransferase / phosphomannomutase: Sulku_1263, Sulku_2657.
3. D-Mannose 1-phosphate => GDP-mannose. GTP + D-Mannose 1-phosphate <=> Diphosphate + GDP-mannose (R00885, EC 2.7.7.13). Catalysed by mannose-1-phosphate guanylyltransferase: mannose-1-phosphate (Sulku_2096); mannose-1-phosphate guanylyltransferase / phosphomannomutase: Sulku_1263, Sulku_2657.
4. GDP-mannose => GDP-4-dehydro-6-deoxy-D-mannose. Reaction R00888 (Sulku_2118), as in step 1 of module M01019.
5. GDP-4-dehydro-6-deoxy-D-mannose => GDP-4-amino-4,6-dideoxy-alpha-D-mannose. GDP-4-amino-4,6-dideoxy-alpha-D-mannose + 2-Oxoglutarate <=> GDP-4-dehydro-6-deoxy-D-mannose + L-Glutamate (R10460, EC 2.6.1.102). Catalysed by perosamine synthetase: Sulku_0158, Sulku_1579.

[UDP-Glc biosynthesis, Glc => UDP-Glc (module M00549, partly present)]
1. alpha-D-Glucose => alpha-D-Glucose 6-phosphate. Reaction R01786 or R02189.
2. alpha-D-Glucose 6-phosphate => D-Glucose 1-phosphate. D-Glucose 1-phosphate <=> alpha-D-Glucose 6-phosphate (R00959, EC 5.4.2.2). Catalysed by phosphomannomutase / phosphoglucomutase: Sulku_2078.
3. D-Glucose 1-phosphate => UDP-glucose. UTP + D-Glucose 1-phosphate <=> Diphosphate + UDP-glucose (R00289, EC 2.7.7.9). Catalysed by UTP--glucose-1-phosphate uridylyltransferase: Sulku_1849.

[GDP-DDmanHep biosynthesis, sedoheptulose-7P => GDP-DDmanHep (module M01028, partly present)]
1. Sedoheptulose 7-phosphate <=> D-glycero-alpha-D-manno-Heptose 7-phosphate (R09769, EC 5.3.1.28). Catalysed by D-sedoheptulose 7-phosphate isomerase: Sulku_2150.
2. D-glycero-alpha-D-manno-Heptose 7-phosphate => D-glycero-alpha-D-manno-Heptose 1,7-bisphosphate. Reaction R09770.
3. D-glycero-alpha-D-manno-Heptose 1,7-bisphosphate => D-glycero-alpha-D-manno-Heptose 1-phosphate. D-glycero-alpha-D-manno-Heptose 1,7-bisphosphate + H2O <=> D-glycero-alpha-D-manno-Heptose 1-phosphate + Orthophosphate (R09771, EC 3.1.3.83). Catalysed by D-glycero-D-manno-heptose 1,7-bisphosphate phosphatase: Sulku_2149.
4. D-glycero-alpha-D-manno-Heptose 1-phosphate => GDP-D-glycero-alpha-D-manno-heptose. Reaction R09772.

[CDP-Abe biosynthesis, Glc-1P => CDP-Abe (module M01030, partly present)]
1. D-Glucose 1-phosphate => CDP-glucose. CTP + D-Glucose 1-phosphate <=> Diphosphate + CDP-glucose (R00956, EC 2.7.7.33). Catalysed by glucose-1-phosphate cytidylyltransferase: Sulku_2403.
2. CDP-glucose => CDP-4-dehydro-6-deoxy-D-glucose. CDP-glucose <=> CDP-4-dehydro-6-deoxy-D-glucose + H2O (R02426, EC 4.2.1.45). Catalysed by CDP-glucose 4,6-dehydratase: Sulku_2404.
3. CDP-4-dehydro-6-deoxy-D-glucose => CDP-4-dehydro-3,6-dideoxy-D-glucose. Reaction R03391 or R03392.
4. CDP-4-dehydro-3,6-dideoxy-D-glucose => CDP-abequose. Reaction R08711.

[UDP-GalNAcA biosynthesis, UDP-GlcNAc => UDP-GalNAcA (module M01036, partly present)]
1. UDP-N-acetyl-alpha-D-glucosamine => UDP-N-acetyl-2-amino-2-deoxy-D-glucuronate. UDP-N-acetyl-alpha-D-glucosamine + 2 NAD+ + H2O <=> UDP-N-acetyl-2-amino-2-deoxy-D-glucuronate + 2 NADH + 2 H+ (R00421, EC 1.1.1.136). Catalysed by UDP-N-acetyl-D-glucosamine/UDP-N-acetyl-D-galactosamine dehydrogenase: Sulku_2379.
2. UDP-N-acetyl-2-amino-2-deoxy-D-glucuronate <=> UDP-N-acetyl-D-galactosaminuronic acid. Reaction R08706.
3. From the substrate of step 1: UDP-N-acetyl-alpha-D-glucosamine <=> UDP-N-acetyl-D-galactosamine. Reaction R00418.
4. UDP-N-acetyl-D-galactosamine => UDP-N-acetyl-D-galactosaminuronic acid. UDP-N-acetyl-D-galactosamine + 2 NAD+ + H2O <=> UDP-N-acetyl-D-galactosaminuronic acid + 2 NADH + 2 H+ (R06894, EC 1.1.1.-). Catalysed by UDP-N-acetyl-D-glucosamine/UDP-N-acetyl-D-galactosamine dehydrogenase: Sulku_2379.

[UDP-BacNAc4NAc biosynthesis, UDP-GlcNAc => UDP-BacNAc4NAc (module M01010, partly present)]
1. UDP-N-acetyl-alpha-D-glucosamine => UDP-2-acetamido-4-dehydro-2,6-dideoxyglucose. UDP-N-acetyl-alpha-D-glucosamine <=> UDP-2-acetamido-4-dehydro-2,6-dideoxyglucose + H2O (R10266, EC 4.2.1.135). Catalysed by UDP-N-acetylglucosamine 4,6-dehydratase: Sulku_2414.
2. UDP-2-acetamido-4-dehydro-2,6-dideoxyglucose => UDP-2-acetamido-4-amino-2,4,6-trideoxy-alpha-D-glucose. Reaction R04529.
3. UDP-2-acetamido-4-amino-2,4,6-trideoxy-alpha-D-glucose => UDP-N,N'-diacetylbacillosamine. UDP-2-acetamido-4-amino-2,4,6-trideoxy-alpha-D-glucose + Acetyl-CoA <=> UDP-N,N'-diacetylbacillosamine + CoA (R10099, EC 2.3.1.203). Catalysed by UDP-N-acetylbacillosamine N-acetyltransferase: Sulku_2411.

[Further reactions]
dTDP-4-amino-4,6-dideoxy-D-galactose => dTDP-4-acetamido-4,6-dideoxy-alpha-D-galactose. Acetyl-CoA + dTDP-4-amino-4,6-dideoxy-D-galactose <=> CoA + dTDP-4-acetamido-4,6-dideoxy-alpha-D-galactose (R10142, EC 2.3.1.210). Catalysed by dTDP-4-amino-4,6-dideoxy-D-galactose acyltransferase: Sulku_2390.
UDP-glucuronate => UDP-D-xylose. UDP-glucuronate <=> UDP-D-xylose + CO2 (R01384, EC 4.1.1.35). Catalysed by UDP-glucuronate decarboxylase: Sulku_2126.
alpha-D-Galactose 1-phosphate => UDP-alpha-D-galactose. UDP-glucose + alpha-D-Galactose 1-phosphate <=> D-Glucose 1-phosphate + UDP-alpha-D-galactose (R00955, EC 2.7.7.12). Catalysed by UDPglucose--hexose-1-phosphate uridylyltransferase: Sulku_1266.
UDP-glucose <=> UDP-alpha-D-galactose (R00291, EC 5.1.3.2). Catalysed by UDP-glucose 4-epimerase: Sulku_2396, Sulku_2399.
alpha-D-Glucose 6-phosphate <=> D-Fructose 6-phosphate (R13199, EC 5.3.1.9). Catalysed by glucose-6-phosphate isomerase: Sulku_1181, Sulku_1271.

[Modules complete in this genome]
CMP-KDO biosynthesis, ribulose-5P => CMP-KDO (M00063)
ADP-LDmanHep biosynthesis, sedoheptulose-7P => ADP-LDmanHep (M00064)
dTDP-L-Rha biosynthesis, Glc-1P => dTDP-L-Rha (M00793)
UDP-GlcNAc biosynthesis, prokaryotes, Fru-6P => UDP-GlcNAc (M00909)
UDP-MurNAc biosynthesis, Fru-6P => UDP-MurNAc (M00995)
UDP-GlcA/GalA biosynthesis, UDP-Glc => UDP-GlcA => UDP-GalA (M00999)
CMP-Pse5Ac7Ac biosynthesis, UDP-GlcNAc => CMP-Pse5Ac7Ac (M01007)
GDP-6-deoxy-Tal biosynthesis, GDP-Man => GDP-6-deoxy-Tal (M01019)
